ML_bin_5_pep (JianfengLiu1/Biohydrogen_GEMs_iMeta): Citric Acid Cycle
Organism: an organism or community that the file does not name
7 reactions and 6 genes.
The model file names no subsystems; reactions are grouped by the subsystem or pathway that their identifiers have in BiGG, VMH, KEGG or MetaCyc, so a group may be only a fragment of its pathway.

1. 2-Oxogluterate dehydrogenase, EC 1.2.1.52, 1.2.4.2, 1.8.1.4, 2.3.1.61
   2-Oxoglutarate + CoA + NAD+ => CO2 + NADH + Succinyl-CoA  (cytosol)
   Genes: ML_bin_5_GM000589

2. Fumarase, EC 4.2.1.2
   Fumarate + H2O <=> L-Malate  (cytosol)
   Genes: ML_bin_5_GM000145 or ML_bin_5_GM001390

3. Malate dehydrogenase, EC 1.1.1.299, 1.1.1.37
   L-Malate + NAD+ <=> H+ + NADH + Oxaloacetate  (cytosol)
   Genes: ML_bin_5_GM001051

4. Citrate synthase, EC 2.3.3.1, 2.3.3.16, 2.3.3.3
   Acetyl-CoA + H2O + Oxaloacetate => Citrate + CoA + H+  (cytosol)
   Genes: ML_bin_5_GM000993

5. Aconitate hydratase, EC 4.2.1.3
   Citrate <=> Isocitrate  (cytosol)
   Genes: ML_bin_5_GM000225

6. Aconitase (half-reaction B, Isocitrate hydro-lyase), EC 4.2.1.3
   Cis-Aconitate + H2O <=> Isocitrate  (cytosol)
   Genes: ML_bin_5_GM000225

7. Aconitase (half-reaction A, Citrate hydro-lyase), EC 4.2.1.3
   Citrate <=> Cis-Aconitate + H2O  (cytosol)
   Genes: ML_bin_5_GM000225

Genes: ML_bin_5_GM000225, ML_bin_5_GM000589, ML_bin_5_GM000993, ML_bin_5_GM000145, ML_bin_5_GM001390, ML_bin_5_GM001051